A KEGG organism pathway
Organism: Vigna radiata (mung bean) (Eukaryotes > Plants > Eudicots > Pea family) (part 1 of 6)
Derived from the reference map by orthology, which does not show that the pathway is active here.

[Reaction sequence 1 (genes listed for only part of it)]
(1) (S)-2,3-Epoxysqualene <=> Cycloartenol (R03200, EC 5.4.99.8). Catalysed by cycloartenol synthase: 106756220, 106770354, 106774156.
(2) Cycloartenol <=> 24-Methylidenecycloartanol. Cycloartenol + S-Adenosyl-L-methionine <=> 24-Methylidenecycloartanol + S-Adenosyl-L-homocysteine (R07481, EC 2.1.1.41). Catalysed by sterol 24-C-methyltransferase: 106760797.
(3) 24-Methylidenecycloartanol <=> 3beta-Hydroxy-4beta,14alpha-dimethyl-9beta,19-cyclo-5alpha-ergost-24(24(1))-en-4alpha-carboxylate. 24-Methylidenecycloartanol + 6 Ferrocytochrome b5 + 3 Oxygen + 6 H+ <=> 3beta-Hydroxy-4beta,14alpha-dimethyl-9beta,19-cyclo-5alpha-ergost-24(24(1))-en-4alpha-carboxylate + 6 Ferricytochrome b5 + 4 H2O (R12377, EC 1.14.18.10). Catalysed by plant 4,4-dimethylsterol C-4alpha-methyl-monooxygenase: 106769322, 106779599.
(4) 3beta-Hydroxy-4beta,14alpha-dimethyl-9beta,19-cyclo-5alpha-ergost-24(24(1))-en-4alpha-carboxylate <=> Cycloeucalenone. 3beta-Hydroxy-4beta,14alpha-dimethyl-9beta,19-cyclo-5alpha-ergost-24(24(1))-en-4alpha-carboxylate + NAD+ <=> Cycloeucalenone + NADH + CO2 + H+ (R12371, EC 1.1.1.418). Catalysed by plant 3beta-hydroxysteroid-4alpha-carboxylate 3-dehydrogenase: 106756699, 106760856, 106776089.
(5) Cycloeucalenone <=> Cycloeucalenol. Reaction R12399. No gene is listed for this step.
(6) Cycloeucalenol <=> Obtusifoliol (R03775, EC 5.5.1.9). Catalysed by cycloeucalenol cycloisomerase: 106752757.
(7) Obtusifoliol <=> 4alpha-Methyl-5alpha-ergosta-8,14,24(28)-trien-3beta-ol. Obtusifoliol + 3 [Reduced NADPH---hemoprotein reductase] + 3 Oxygen <=> 4alpha-Methyl-5alpha-ergosta-8,14,24(28)-trien-3beta-ol + Formate + 3 [Oxidized NADPH---hemoprotein reductase] + 4 H2O (R05731, EC 1.14.14.154). Catalysed by sterol 14alpha-demethylase: 106774110.
(8) 4alpha-Methyl-5alpha-ergosta-8,14,24(28)-trien-3beta-ol <=> 4alpha-Methylfecosterol. 4alpha-Methyl-5alpha-ergosta-8,14,24(28)-trien-3beta-ol + NADPH + H+ <=> 4alpha-Methylfecosterol + NADP+ (R07483, EC 1.3.1.70). Catalysed by Delta14-sterol reductase: 106769598.
(9) 4alpha-Methylfecosterol <=> 24-Methylenelophenol (R07484, EC 5.3.3.5). Catalysed by cholestenol Delta-isomerase: 106764066.
(10) 24-Methylenelophenol <=> 24-Ethylidenelophenol. S-Adenosyl-L-methionine + 24-Methylenelophenol <=> S-Adenosyl-L-homocysteine + 24-Ethylidenelophenol (R05776, EC 2.1.1.143). Catalysed by 24-methylenesterol C-methyltransferase: 106759766, 106764655.
(11) 24-Ethylidenelophenol <=> 4alpha-Carboxy-stigmasta-7,24(24(1))-dien-3beta-ol. 24-Ethylidenelophenol + 6 Ferrocytochrome b5 + 3 Oxygen + 6 H+ <=> 4alpha-Carboxy-stigmasta-7,24(24(1))-dien-3beta-ol + 6 Ferricytochrome b5 + 4 H2O (R12379, EC 1.14.18.11). Catalysed by plant 4alpha-monomethylsterol monooxygenase: 106755866, 106776423.
(12) 4alpha-Carboxy-stigmasta-7,24(24(1))-dien-3beta-ol <=> Avenastenone. 4alpha-Carboxy-stigmasta-7,24(24(1))-dien-3beta-ol + NAD+ <=> Avenastenone + NADH + CO2 + H+ (R12376, EC 1.1.1.418). Catalysed by plant 3beta-hydroxysteroid-4alpha-carboxylate 3-dehydrogenase: 106756699, 106760856, 106776089.
(13) Avenastenone <=> Delta7-Avenasterol. Reaction R12401. No gene is listed for this step.
(14) Delta7-Avenasterol <=> 5-Dehydroavenasterol. Delta7-Avenasterol + 2 Ferrocytochrome b5 + Oxygen + 2 H+ <=> 5-Dehydroavenasterol + 2 Ferricytochrome b5 + 2 H2O (R07486, EC 1.14.19.20). Catalysed by Delta7-sterol 5-desaturase: 106765343.
(15) 5-Dehydroavenasterol <=> Isofucosterol (R07487, EC 1.3.1.21). Catalysed by 7-dehydrocholesterol reductase: 106772893.
(16) Isofucosterol <=> beta-Sitosterol. Isofucosterol + NADPH + H+ <=> beta-Sitosterol + NADP+ (R07488, EC 1.3.1.-). Catalysed by Delta24-sterol reductase: 106756367.
(17) From the product of step 9: 24-Methylenelophenol <=> 3beta-Hydroxyergosta-7,24(24(1))-dien-4alpha-carboxylate. 24-Methylenelophenol + 6 Ferrocytochrome b5 + 3 Oxygen + 6 H+ <=> 3beta-Hydroxyergosta-7,24(24(1))-dien-4alpha-carboxylate + 6 Ferricytochrome b5 + 4 H2O (R12378, EC 1.14.18.11). Catalysed by plant 4alpha-monomethylsterol monooxygenase: 106755866, 106776423.
(18) 3beta-Hydroxyergosta-7,24(24(1))-dien-4alpha-carboxylate <=> Episterone. 3beta-Hydroxyergosta-7,24(24(1))-dien-4alpha-carboxylate + NAD+ <=> Episterone + NADH + CO2 + H+ (R12375, EC 1.1.1.418). Catalysed by plant 3beta-hydroxysteroid-4alpha-carboxylate 3-dehydrogenase: 106756699, 106760856, 106776089.
(19) Episterone <=> Episterol. Reaction R12400. No gene is listed for this step.
(20) Episterol <=> 5-Dehydroepisterol. Episterol + 2 Ferrocytochrome b5 + Oxygen + 2 H+ <=> 5-Dehydroepisterol + 2 Ferricytochrome b5 + 2 H2O (R07491, EC 1.14.19.20). Catalysed by Delta7-sterol 5-desaturase: 106765343.
(21) 5-Dehydroepisterol <=> 24-Methylenecholesterol (R07492, EC 1.3.1.21). Catalysed by 7-dehydrocholesterol reductase: 106772893.
(22) 24-Methylenecholesterol <=> Campesterol. 24-Methylenecholesterol + NADPH + H+ <=> Campesterol + NADP+ (R07493, EC 1.3.1.-). Catalysed by Delta24-sterol reductase: 106756367.

[Reaction sequence 2 (genes listed for only part of it)]
(1) (9Z,12Z,15Z)-Octadecatrienoic acid <=> 13(S)-HPOT. (9Z,12Z,15Z)-Octadecatrienoic acid + Oxygen <=> 13(S)-HPOT (R07869, EC 1.13.11.12). Catalysed by lipoxygenase: 106756179, 106760016, 106766401, 106768893, 106773843, 106774108, 106774705, 106776123.
(2) 13(S)-HPOT <=> (9Z,15Z)-(13S)-12,13-Epoxyoctadeca-9,11,15-trienoic acid. 13(S)-HPOT <=> (9Z,15Z)-(13S)-12,13-Epoxyoctadeca-9,11,15-trienoic acid + H2O (R07863, EC 4.2.1.92). Catalysed by hydroperoxide dehydratase: 106756545, 106760472, 106762110, 106762935, 106778055.
(3) (9Z,15Z)-(13S)-12,13-Epoxyoctadeca-9,11,15-trienoic acid <=> (9S,13S,15Z)-12-Oxophyto-10,15-dienoate (R03402, EC 5.3.99.6). Catalysed by allene oxide cyclase: 106758100, 106774129, 106777743.
(4) (9S,13S,15Z)-12-Oxophyto-10,15-dienoate <=> (9S,13S,15Z)-12-Oxo-10,11-dihydrophyto-15-enoate. (9S,13S,15Z)-12-Oxo-10,11-dihydrophyto-15-enoate + NADP+ <=> (9S,13S,15Z)-12-Oxophyto-10,15-dienoate + NADPH + H+ (R03401, EC 1.3.1.42). Catalysed by 12-oxophytodienoic acid reductase: 106760886, 106764643, 106766957, 106769071, 106771274, 106777102, 106777103, 106777106, 106777529.
(5) (9S,13S,15Z)-12-Oxo-10,11-dihydrophyto-15-enoate <=> OPC8-CoA. ATP + (9S,13S,15Z)-12-Oxo-10,11-dihydrophyto-15-enoate + CoA <=> AMP + Diphosphate + OPC8-CoA (R07887, EC 6.2.1.-). Catalysed by OPC-8:0 CoA ligase 1: 106764766, 106771195.
(6) OPC8-CoA <=> trans-2-Enoyl-OPC8-CoA. OPC8-CoA + FAD <=> trans-2-Enoyl-OPC8-CoA + FADH2 (R07888, EC 1.3.3.6). Catalysed by acyl-CoA oxidase: 106755129, 106768333, 106768402, 106774338, 106777896, 106778508, 106780644.
(7) trans-2-Enoyl-OPC8-CoA <=> 3-Oxo-OPC8-CoA. 3-Hydroxy-OPC8-CoA <=> trans-2-Enoyl-OPC8-CoA + H2O (R07889, EC 4.2.1.17). Catalysed by enoyl-CoA hydratase/3-hydroxyacyl-CoA dehydrogenase: 106766980, 106768824, 106773786. Alternatively: 3-Hydroxy-OPC8-CoA + NAD+ <=> 3-Oxo-OPC8-CoA + NADH + H+ (R07890, EC 1.1.1.211, 1.1.1.35). Catalysed by enoyl-CoA hydratase/3-hydroxyacyl-CoA dehydrogenase: 106766980, 106768824, 106773786.
(8) 3-Oxo-OPC8-CoA <=> OPC6-CoA. OPC6-CoA + Acetyl-CoA <=> CoA + 3-Oxo-OPC8-CoA (R07891, EC 2.3.1.16). Catalysed by acetyl-CoA acyltransferase 1: 106772635.
(9) OPC6-CoA <=> trans-2-Enoyl-OPC6-CoA. OPC6-CoA + FAD <=> trans-2-Enoyl-OPC6-CoA + FADH2 (R07892, EC 1.3.3.6). Catalysed by acyl-CoA oxidase: 106755129, 106768333, 106768402, 106774338, 106777896, 106778508, 106780644.
(10) trans-2-Enoyl-OPC6-CoA <=> 3-Oxo-OPC6-CoA. 3-Hydroxy-OPC6-CoA <=> trans-2-Enoyl-OPC6-CoA + H2O (R07893, EC 4.2.1.17). Catalysed by enoyl-CoA hydratase/3-hydroxyacyl-CoA dehydrogenase: 106766980, 106768824, 106773786. Alternatively: 3-Hydroxy-OPC6-CoA + NAD+ <=> 3-Oxo-OPC6-CoA + NADH + H+ (R07894, EC 1.1.1.211, 1.1.1.35). Catalysed by enoyl-CoA hydratase/3-hydroxyacyl-CoA dehydrogenase: 106766980, 106768824, 106773786.
(11) 3-Oxo-OPC6-CoA <=> OPC4-CoA. OPC4-CoA + Acetyl-CoA <=> CoA + 3-Oxo-OPC6-CoA (R07895, EC 2.3.1.16). Catalysed by acetyl-CoA acyltransferase 1: 106772635.
(12) OPC4-CoA <=> trans-2-Enoyl-OPC4-CoA. OPC4-CoA + FAD <=> trans-2-Enoyl-OPC4-CoA + FADH2 (R07896, EC 1.3.3.6). Catalysed by acyl-CoA oxidase: 106755129, 106768333, 106768402, 106774338, 106777896, 106778508, 106780644.
(13) trans-2-Enoyl-OPC4-CoA <=> 3-Oxo-OPC4-CoA. 3-Hydroxy-OPC4-CoA <=> trans-2-Enoyl-OPC4-CoA + H2O (R07897, EC 4.2.1.17). Catalysed by enoyl-CoA hydratase/3-hydroxyacyl-CoA dehydrogenase: 106766980, 106768824, 106773786. Alternatively: 3-Hydroxy-OPC4-CoA + NAD+ <=> 3-Oxo-OPC4-CoA + NADH + H+ (R07898, EC 1.1.1.211, 1.1.1.35). Catalysed by enoyl-CoA hydratase/3-hydroxyacyl-CoA dehydrogenase: 106766980, 106768824, 106773786.
(14) 3-Oxo-OPC4-CoA <=> (+)-7-Isojasmonic acid CoA. (+)-7-Isojasmonic acid CoA + Acetyl-CoA <=> CoA + 3-Oxo-OPC4-CoA (R07899, EC 2.3.1.16). Catalysed by acetyl-CoA acyltransferase 1: 106772635.
(15) (+)-7-Isojasmonic acid CoA => (+)-7-Isojasmonic acid. Reaction R07902. No gene is listed for this step.

[Reaction sequence 3 (genes listed for only part of it)]
(1) L-Phenylalanine <=> trans-Cinnamate. L-Phenylalanine <=> trans-Cinnamate + Ammonia (R00697, EC 4.3.1.24). Catalysed by phenylalanine ammonia-lyase: 106755252, 106764951, 106772062, 106772504, 106778742.
(2) trans-Cinnamate <=> 4-Coumarate. trans-Cinnamate + [Reduced NADPH---hemoprotein reductase] + Oxygen <=> 4-Coumarate + [Oxidized NADPH---hemoprotein reductase] + H2O (R02253, EC 1.14.14.91). Catalysed by trans-cinnamate 4-monooxygenase: 106764845, 106771868, 106775017.
(3) New starting compound: L-Tyrosine <=> 4-Coumarate. Reaction R00737. No gene is listed for this step.
(4) 4-Coumarate <=> p-Coumaroyl-CoA. ATP + 4-Coumarate + CoA <=> AMP + Diphosphate + p-Coumaroyl-CoA (R01616, EC 6.2.1.12). Catalysed by 4-coumarate--CoA ligase: 106752772, 106759615, 106761921, 106767325, 106767575, 106767985, 106768751, 106769563, 106776996, 106777374, 106777872, 106778160, 106779613.
(5) p-Coumaroyl-CoA <=> 4-Hydroxycinnamyl aldehyde. 4-Hydroxycinnamyl aldehyde + CoA + NADP+ <=> p-Coumaroyl-CoA + NADPH + H+ (R01615, EC 1.2.1.44). Catalysed by cinnamoyl-CoA reductase: 106756054, 106756173, 106760870, 106760874, 106760875, 106760876, 106762574, 106762593, 106773575.
(6) 4-Hydroxycinnamyl aldehyde <=> 4-Coumaryl alcohol. 4-Hydroxycinnamyl aldehyde + NADPH + H+ <=> 4-Coumaryl alcohol + NADP+ (R07437, EC 1.1.1.195). Catalysed by cinnamyl-alcohol dehydrogenase: 106762982, 106772596, 106774042, 106775051; cinnamyl-alcohol dehydrogenase: 106752791, 106752794, 106752836, 106752853, 106774466.
(7) From the product of step 4: p-Coumaroyl-CoA <=> 4-Coumaroylshikimate. p-Coumaroyl-CoA + Shikimate <=> CoA + 4-Coumaroylshikimate (R02416, EC 2.3.1.133). Catalysed by shikimate O-hydroxycinnamoyltransferase: 106753774, 106753861, 106760839, 106761674, 106766496, 106767834, 106774315, 106775585, 106776117, 106778623, 106778624.
(8) 4-Coumaroylshikimate <=> 5-O-Caffeoylshikimic acid. 4-Coumaroylshikimate + [Reduced NADPH---hemoprotein reductase] + Oxygen <=> 5-O-Caffeoylshikimic acid + [Oxidized NADPH---hemoprotein reductase] + H2O (R06582, EC 1.14.14.96). Catalysed by 5-O-(4-coumaroyl)-D-quinate 3'-monooxygenase: 106753926.
(9) 5-O-Caffeoylshikimic acid <=> Caffeoyl-CoA. 5-O-Caffeoylshikimic acid + CoA <=> Caffeoyl-CoA + Shikimate (R07433, EC 2.3.1.133). Catalysed by shikimate O-hydroxycinnamoyltransferase: 106753774, 106753861, 106760839, 106761674, 106766496, 106767834, 106774315, 106775585, 106776117, 106778623, 106778624.
(10) Caffeoyl-CoA <=> Feruloyl-CoA. S-Adenosyl-L-methionine + Caffeoyl-CoA <=> S-Adenosyl-L-homocysteine + Feruloyl-CoA (R01942, EC 2.1.1.104). Catalysed by caffeoyl-CoA O-methyltransferase: 106765809, 106767069, 106767859, 106769006, 106776906.
(11) Feruloyl-CoA <=> Coniferyl aldehyde. Coniferyl aldehyde + CoA + NADP+ <=> Feruloyl-CoA + NADPH + H+ (R02193, EC 1.2.1.44). Catalysed by cinnamoyl-CoA reductase: 106756054, 106756173, 106760870, 106760874, 106760875, 106760876, 106762574, 106762593, 106773575.
(12) Coniferyl aldehyde <=> Coniferyl alcohol. Coniferyl alcohol + NADP+ <=> Coniferyl aldehyde + NADPH + H+ (R02593, EC 1.1.1.195). Catalysed by cinnamyl-alcohol dehydrogenase: 106762982, 106772596, 106774042, 106775051; cinnamyl-alcohol dehydrogenase: 106752791, 106752794, 106752836, 106752853, 106774466.
(13) From the product of step 11: Coniferyl aldehyde <=> 5-Hydroxyconiferaldehyde. Coniferyl aldehyde + NADPH + H+ + Oxygen <=> 5-Hydroxyconiferaldehyde + NADP+ + H2O (R06572, EC 1.14.13.-). Catalysed by ferulate-5-hydroxylase: 106765924, 106776378.
(14) 5-Hydroxyconiferaldehyde <=> Sinapoyl aldehyde. 5-Hydroxyconiferaldehyde + S-Adenosyl-L-methionine <=> Sinapoyl aldehyde + S-Adenosyl-L-homocysteine (R06576, EC 2.1.1.68). Catalysed by caffeic acid 3-O-methyltransferase / acetylserotonin O-methyltransferase / flavone 3'-O-methyltransferase: 106760166, 106760167, 106764425.
(15) Sinapoyl aldehyde <=> Sinapyl alcohol. Sinapyl alcohol + NADP+ <=> Sinapoyl aldehyde + NADPH + H+ (R03918, EC 1.1.1.195). Catalysed by cinnamyl-alcohol dehydrogenase: 106762982, 106772596, 106774042, 106775051; cinnamyl-alcohol dehydrogenase: 106752791, 106752794, 106752836, 106752853, 106774466.

[Reaction sequence 4]
(1) Phytyl diphosphate + Homogentisate <=> 2-Methyl-6-phytylquinol. Phytyl diphosphate + Homogentisate <=> 2-Methyl-6-phytylquinol + Diphosphate + CO2 (R07500, EC 2.5.1.115). Catalysed by homogentisate phytyltransferase / homogentisate geranylgeranyltransferase: 106755177, 106755178, 106755189, 106755193, 106755196, 106768988, 106770232, 106770233, 106770235, 106770239, 106770244, 106770249, 106770250, 106770252, 106771301, 106771454, 106771704, 106779908, 106780050, 106780051.
(2) 2-Methyl-6-phytylquinol <=> 2,3-Dimethyl-5-phytylquinol. 2-Methyl-6-phytylquinol + S-Adenosyl-L-methionine <=> 2,3-Dimethyl-5-phytylquinol + S-Adenosyl-L-homocysteine (R07501, EC 2.1.1.295). Catalysed by MPBQ/MSBQ methyltransferase: 106772053, 106772119.
(3) 2,3-Dimethyl-5-phytylquinol <=> gamma-Tocopherol (R07502, EC 5.5.1.24). Catalysed by tocopherol cyclase: 106762339.
(4) gamma-Tocopherol <=> alpha-Tocopherol. S-Adenosyl-L-methionine + gamma-Tocopherol <=> S-Adenosyl-L-homocysteine + alpha-Tocopherol (R07236, EC 2.1.1.95). Catalysed by tocopherol O-methyltransferase: 106779509, 106779693.
(5) From the product of step 1: 2-Methyl-6-phytylquinol <=> delta-Tocopherol (R07503, EC 5.5.1.24). Catalysed by tocopherol cyclase: 106762339.
(6) delta-Tocopherol <=> beta-Tocopherol. delta-Tocopherol + S-Adenosyl-L-methionine <=> beta-Tocopherol + S-Adenosyl-L-homocysteine (R07504, EC 2.1.1.95). Catalysed by tocopherol O-methyltransferase: 106779509, 106779693.
(7) From the substrate of step 1: Geranylgeranyl diphosphate + Homogentisate <=> 6-Geranylgeranyl-2-methylbenzene-1,4-diol. Geranylgeranyl diphosphate + Homogentisate <=> Diphosphate + 6-Geranylgeranyl-2-methylbenzene-1,4-diol + CO2 (R10708, EC 2.5.1.116). Catalysed by homogentisate phytyltransferase / homogentisate geranylgeranyltransferase: 106755177, 106755178, 106755189, 106755193, 106755196, 106768988, 106770232, 106770233, 106770235, 106770239, 106770244, 106770249, 106770250, 106770252, 106771301, 106771454, 106771704, 106779908, 106780050, 106780051.
(8) 6-Geranylgeranyl-2-methylbenzene-1,4-diol <=> 6-Geranylgeranyl-2,3-dimethylbenzene-1,4-diol. S-Adenosyl-L-methionine + 6-Geranylgeranyl-2-methylbenzene-1,4-diol <=> S-Adenosyl-L-homocysteine + 6-Geranylgeranyl-2,3-dimethylbenzene-1,4-diol (R10710, EC 2.1.1.295). Catalysed by MPBQ/MSBQ methyltransferase: 106772053, 106772119.
(9) 6-Geranylgeranyl-2,3-dimethylbenzene-1,4-diol <=> gamma-Tocotrienol. gamma-Tocotrienol <=> 6-Geranylgeranyl-2,3-dimethylbenzene-1,4-diol (R10624, EC 5.5.1.24). Catalysed by tocopherol cyclase: 106762339.
(10) gamma-Tocotrienol <=> alpha-Tocotrienol. S-Adenosyl-L-methionine + gamma-Tocotrienol <=> S-Adenosyl-L-homocysteine + alpha-Tocotrienol (R10491, EC 2.1.1.95). Catalysed by tocopherol O-methyltransferase: 106779509, 106779693.
(11) From the product of step 7: 6-Geranylgeranyl-2-methylbenzene-1,4-diol <=> delta-Tocotrienol. delta-Tocotrienol <=> 6-Geranylgeranyl-2-methylbenzene-1,4-diol (R10623, EC 5.5.1.24). Catalysed by tocopherol cyclase: 106762339.
(12) delta-Tocotrienol <=> beta-Tocotrienol. S-Adenosyl-L-methionine + delta-Tocotrienol <=> S-Adenosyl-L-homocysteine + beta-Tocotrienol (R10492, EC 2.1.1.95). Catalysed by tocopherol O-methyltransferase: 106779509, 106779693.

[Reaction sequence 5 (genes listed for only part of it)]
(1) Geranylgeranyl diphosphate <=> Prephytoene diphosphate. 2 Geranylgeranyl diphosphate <=> Diphosphate + Prephytoene diphosphate (R02065, EC 2.5.1.32). Catalysed by 15-cis-phytoene synthase: 106762898, 106765025, 106775233, 106778257.
(2) Prephytoene diphosphate <=> 15-cis-Phytoene. Prephytoene diphosphate <=> Diphosphate + 15-cis-Phytoene (R04218, EC 2.5.1.32). Catalysed by 15-cis-phytoene synthase: 106762898, 106765025, 106775233, 106778257.
(3) 15-cis-Phytoene <=> 15,9'-dicis-Phytofluene. 15-cis-Phytoene + Plastoquinone <=> 15,9'-dicis-Phytofluene + Plastoquinol (R09653, EC 1.3.5.5). Catalysed by 15-cis-phytoene desaturase: 106778315.
(4) 15,9'-dicis-Phytofluene <=> 9,15,9'-tricis-zeta-Carotene. 15,9'-dicis-Phytofluene + Plastoquinone <=> 9,15,9'-tricis-zeta-Carotene + Plastoquinol (R09654, EC 1.3.5.5). Catalysed by 15-cis-phytoene desaturase: 106778315.
(5) 9,15,9'-tricis-zeta-Carotene <=> 9,9'-dicis-zeta-Carotene (R09655, EC 5.2.1.12). Catalysed by zeta-carotene isomerase: 106778251.
(6) 9,9'-dicis-zeta-Carotene <=> 7,9,9'-tricis-Neurosporene. 9,9'-dicis-zeta-Carotene + Quinone <=> 7,9,9'-tricis-Neurosporene + Hydroquinone (R09656, EC 1.3.5.6). Catalysed by zeta-carotene desaturase: 106772487.
(7) 7,9,9'-tricis-Neurosporene <=> 7,9,7',9'-tetracis-Lycopene. 7,9,9'-tricis-Neurosporene + Quinone <=> 7,9,7',9'-tetracis-Lycopene + Hydroquinone (R09658, EC 1.3.5.6). Catalysed by zeta-carotene desaturase: 106772487.
(8) 7,9,7',9'-tetracis-Lycopene <=> Lycopene (R07512, EC 5.2.1.13). Catalysed by prolycopene isomerase: 106772686.
(9) From the product of step 2: 15-cis-Phytoene <=> all-trans-Phytofluene. Reaction R09692. No gene is listed for this step.
(10) all-trans-Phytofluene <=> all-trans-zeta-Carotene. all-trans-Phytofluene + Acceptor <=> all-trans-zeta-Carotene + Reduced acceptor (R04787, EC 1.3.5.5). Catalysed by 15-cis-phytoene desaturase: 106778315.
(11) all-trans-zeta-Carotene <=> all-trans-Neurosporene. all-trans-zeta-Carotene + Reduced acceptor + Oxygen <=> all-trans-Neurosporene + 2 H2O + Acceptor (R04798, EC 1.3.5.6). Catalysed by zeta-carotene desaturase: 106772487.
(12) all-trans-Neurosporene <=> Lycopene. all-trans-Neurosporene + Reduced acceptor + Oxygen <=> Lycopene + Acceptor + 2 H2O (R04800, EC 1.3.5.6). Catalysed by zeta-carotene desaturase: 106772487.

[Reaction sequence 6]
(1) Pyruvate <=> (S)-2-Acetolactate. (S)-2-Acetolactate + CO2 <=> 2 Pyruvate (R00226, EC 2.2.1.6). Catalysed by acetolactate synthase I/II/III large subunit: 106762551, 106776087; acetolactate synthase I/III small subunit: 106768850.
(2) (S)-2-Acetolactate <=> 3-Hydroxy-3-methyl-2-oxobutanoic acid (R05071, EC 1.1.1.86). Catalysed by ketol-acid reductoisomerase: 106778599, 106780638.
(3) 3-Hydroxy-3-methyl-2-oxobutanoic acid <=> (R)-2,3-Dihydroxy-3-methylbutanoate. (R)-2,3-Dihydroxy-3-methylbutanoate + NADP+ <=> 3-Hydroxy-3-methyl-2-oxobutanoic acid + NADPH + H+ (R04440, EC 1.1.1.86). Catalysed by ketol-acid reductoisomerase: 106778599, 106780638.
- Alternative to steps 2-3: (S)-2-Acetolactate => (R)-2,3-Dihydroxy-3-methylbutanoate. (R)-2,3-Dihydroxy-3-methylbutanoate + NADP+ <=> (S)-2-Acetolactate + NADPH + H+ (R04439, EC 1.1.1.86). Catalysed by ketol-acid reductoisomerase: 106778599, 106780638.
(4) (R)-2,3-Dihydroxy-3-methylbutanoate <=> 3-Methyl-2-oxobutanoic acid. (R)-2,3-Dihydroxy-3-methylbutanoate <=> 3-Methyl-2-oxobutanoic acid + H2O (R04441, EC 4.2.1.9). Catalysed by dihydroxy-acid dehydratase: 106776052.
(5) 3-Methyl-2-oxobutanoic acid <=> L-Valine. L-Valine + 2-Oxoglutarate <=> 3-Methyl-2-oxobutanoic acid + L-Glutamate (R01214, EC 2.6.1.42). Catalysed by branched-chain amino acid aminotransferase: 106760801, 106767843, 106768005, 106769117, 106777955.
(6) New starting compound: 2-Oxobutanoate <=> (S)-2-Aceto-2-hydroxybutanoate. Pyruvate + 2-Oxobutanoate <=> (S)-2-Aceto-2-hydroxybutanoate + CO2 (R08648, EC 2.2.1.6). Catalysed by acetolactate synthase I/II/III large subunit: 106762551, 106776087; acetolactate synthase I/III small subunit: 106768850.
(7) (S)-2-Aceto-2-hydroxybutanoate <=> (R)-3-Hydroxy-3-methyl-2-oxopentanoate (R05069, EC 1.1.1.86). Catalysed by ketol-acid reductoisomerase: 106778599, 106780638.
(8) (R)-3-Hydroxy-3-methyl-2-oxopentanoate <=> (R)-2,3-Dihydroxy-3-methylpentanoate. (R)-2,3-Dihydroxy-3-methylpentanoate + NADP+ <=> (R)-3-Hydroxy-3-methyl-2-oxopentanoate + NADPH + H+ (R05068, EC 1.1.1.86). Catalysed by ketol-acid reductoisomerase: 106778599, 106780638.
(9) (R)-2,3-Dihydroxy-3-methylpentanoate <=> (S)-3-Methyl-2-oxopentanoic acid. (R)-2,3-Dihydroxy-3-methylpentanoate <=> (S)-3-Methyl-2-oxopentanoic acid + H2O (R05070, EC 4.2.1.9). Catalysed by dihydroxy-acid dehydratase: 106776052.
(10) (S)-3-Methyl-2-oxopentanoic acid <=> L-Isoleucine. L-Isoleucine + 2-Oxoglutarate <=> (S)-3-Methyl-2-oxopentanoic acid + L-Glutamate (R02199, EC 2.6.1.42). Catalysed by branched-chain amino acid aminotransferase: 106760801, 106767843, 106768005, 106769117, 106777955.

[Reaction sequence 7]
(1) 5-Phospho-alpha-D-ribose 1-diphosphate <=> 1-(5-Phospho-D-ribosyl)-ATP. 1-(5-Phospho-D-ribosyl)-ATP + Diphosphate <=> ATP + 5-Phospho-alpha-D-ribose 1-diphosphate (R01071, EC 2.4.2.17). Catalysed by ATP phosphoribosyltransferase: 106776197.
(2) 1-(5-Phospho-D-ribosyl)-ATP <=> Phosphoribosyl-AMP. 1-(5-Phospho-D-ribosyl)-ATP + H2O <=> Phosphoribosyl-AMP + Diphosphate (R04035, EC 3.6.1.31). Catalysed by phosphoribosyl-AMP cyclohydrolase / phosphoribosyl-ATP pyrophosphohydrolase: 106757648.
(3) Phosphoribosyl-AMP <=> 5-(5-Phospho-D-ribosylaminoformimino)-1-(5-phosphoribosyl)-imidazole-4-carboxamide. Phosphoribosyl-AMP + H2O <=> 5-(5-Phospho-D-ribosylaminoformimino)-1-(5-phosphoribosyl)-imidazole-4-carboxamide (R04037, EC 3.5.4.19). Catalysed by phosphoribosyl-AMP cyclohydrolase / phosphoribosyl-ATP pyrophosphohydrolase: 106757648.
(4) 5-(5-Phospho-D-ribosylaminoformimino)-1-(5-phosphoribosyl)-imidazole-4-carboxamide <=> N-(5'-Phospho-D-1'-ribulosylformimino)-5-amino-1-(5''-phospho-D-ribosyl)-4-imidazolecarboxamide (R04640, EC 5.3.1.16). Catalysed by phosphoribosylformimino-5-aminoimidazole carboxamide ribotide isomerase: 106760183.
(5) N-(5'-Phospho-D-1'-ribulosylformimino)-5-amino-1-(5''-phospho-D-ribosyl)-4-imidazolecarboxamide <=> D-erythro-1-(Imidazol-4-yl)glycerol 3-phosphate. N-(5'-Phospho-D-1'-ribulosylformimino)-5-amino-1-(5''-phospho-D-ribosyl)-4-imidazolecarboxamide + L-Glutamine <=> D-erythro-1-(Imidazol-4-yl)glycerol 3-phosphate + 1-(5'-Phosphoribosyl)-5-amino-4-imidazolecarboxamide + L-Glutamate (R04558, EC 4.3.2.10). Catalysed by imidazole glycerol-phosphate synthase: 106780151.
(6) D-erythro-1-(Imidazol-4-yl)glycerol 3-phosphate <=> 3-(Imidazol-4-yl)-2-oxopropyl phosphate. D-erythro-1-(Imidazol-4-yl)glycerol 3-phosphate <=> 3-(Imidazol-4-yl)-2-oxopropyl phosphate + H2O (R03457, EC 4.2.1.19). Catalysed by imidazoleglycerol-phosphate dehydratase: 106754111, 106771046.
(7) 3-(Imidazol-4-yl)-2-oxopropyl phosphate <=> L-Histidinol phosphate. L-Histidinol phosphate + 2-Oxoglutarate <=> 3-(Imidazol-4-yl)-2-oxopropyl phosphate + L-Glutamate (R03243, EC 2.6.1.9). Catalysed by histidinol-phosphate aminotransferase: 106772547, 106773466.
(8) L-Histidinol phosphate <=> L-Histidinol. L-Histidinol phosphate + H2O <=> L-Histidinol + Orthophosphate (R03013, EC 3.1.3.15). Catalysed by inositol-phosphate phosphatase / L-galactose 1-phosphate phosphatase / histidinol-phosphatase: 106762079.
(9) L-Histidinol <=> L-Histidinal. L-Histidinol + NAD+ <=> L-Histidinal + NADH + H+ (R03012, EC 1.1.1.23). Catalysed by histidinol dehydrogenase: 106752873, 106774562.
(10) L-Histidinal <=> L-Histidine. L-Histidinal + H2O + NAD+ <=> L-Histidine + NADH + H+ (R01163, EC 1.1.1.23). Catalysed by histidinol dehydrogenase: 106752873, 106774562.

[Reaction sequence 8]
(1) L-Glutamate <=> L-Glutamyl-tRNA(Glu). tRNA(Glu) + L-Glutamate + ATP <=> L-Glutamyl-tRNA(Glu) + Diphosphate + AMP (R05578, EC 6.1.1.17). Catalysed by glutamyl-tRNA synthetase: 106772540, 106774324.
(2) L-Glutamyl-tRNA(Glu) <=> (S)-4-Amino-5-oxopentanoate. L-Glutamyl-tRNA(Glu) + NADPH + H+ <=> (S)-4-Amino-5-oxopentanoate + tRNA(Glu) + NADP+ (R04109, EC 1.2.1.70). Catalysed by glutamyl-tRNA reductase: 106762568, 106765024, 106765505.
(3) (S)-4-Amino-5-oxopentanoate <=> 5-Aminolevulinate. 5-Aminolevulinate <=> (S)-4-Amino-5-oxopentanoate (R02272, EC 5.4.3.8). Catalysed by glutamate-1-semialdehyde 2,1-aminomutase: 106762660.
(4) 5-Aminolevulinate <=> Porphobilinogen. 2 5-Aminolevulinate <=> Porphobilinogen + 2 H2O (R00036, EC 4.2.1.24). Catalysed by porphobilinogen synthase: 106761889.
(5) Porphobilinogen <=> Hydroxymethylbilane. 4 Porphobilinogen + H2O <=> Hydroxymethylbilane + 4 Ammonia (R00084, EC 2.5.1.61). Catalysed by hydroxymethylbilane synthase: 106778066.
(6) Hydroxymethylbilane <=> Uroporphyrinogen III. Hydroxymethylbilane <=> Uroporphyrinogen III + H2O (R03165, EC 4.2.1.75). Catalysed by uroporphyrinogen-III synthase: 106762702.
(7) Uroporphyrinogen III <=> Coproporphyrinogen III. Uroporphyrinogen III <=> Coproporphyrinogen III + 4 CO2 (R03197, EC 4.1.1.37). Catalysed by uroporphyrinogen decarboxylase: 106756601, 106778141.
(8) Coproporphyrinogen III <=> Protoporphyrinogen IX. Coproporphyrinogen III + Oxygen <=> Protoporphyrinogen IX + 2 CO2 + 2 H2O (R03220, EC 1.3.3.3). Catalysed by coproporphyrinogen III oxidase: 106764977.
(9) Protoporphyrinogen IX <=> Protoporphyrin. Protoporphyrinogen IX + 3 Oxygen <=> Protoporphyrin + 3 Hydrogen peroxide (R03222, EC 1.3.3.4). Catalysed by protoporphyrinogen/coproporphyrinogen III oxidase: 106753960, 106754828.
(10) Protoporphyrin <=> Heme. Protoporphyrin + Fe2+ <=> Heme + 2 H+ (R00310, EC 4.98.1.1). Catalysed by protoporphyrin/coproporphyrin ferrochelatase: 106752752, 106755984, 106769019.

[Reaction sequence 9 (genes listed for only part of it)]
(1) Chorismate <=> Isochorismate (R01717, EC 5.4.4.2). Catalysed by menaquinone-specific isochorismate synthase: 106753471; isochorismate synthase / 2-succinyl-5-enolpyruvyl-6-hydroxy-3-cyclohexene-1-carboxylate synthase / 2-succinyl-6-hydroxy-2,4-cyclohexadiene-1-carboxylate synthase / o-succinylbenzoate synthase: 106761862.
(2) Isochorismate <=> 2-Succinyl-5-enolpyruvyl-6-hydroxy-3-cyclohexene-1-carboxylate. Isochorismate + 2-Oxoglutarate <=> 2-Succinyl-5-enolpyruvyl-6-hydroxy-3-cyclohexene-1-carboxylate + CO2 (R08165, EC 2.2.1.9). Catalysed by isochorismate synthase / 2-succinyl-5-enolpyruvyl-6-hydroxy-3-cyclohexene-1-carboxylate synthase / 2-succinyl-6-hydroxy-2,4-cyclohexadiene-1-carboxylate synthase / o-succinylbenzoate synthase: 106761862.
(3) 2-Succinyl-5-enolpyruvyl-6-hydroxy-3-cyclohexene-1-carboxylate <=> (1R,6R)-6-Hydroxy-2-succinylcyclohexa-2,4-diene-1-carboxylate. 2-Succinyl-5-enolpyruvyl-6-hydroxy-3-cyclohexene-1-carboxylate <=> (1R,6R)-6-Hydroxy-2-succinylcyclohexa-2,4-diene-1-carboxylate + Pyruvate (R08166, EC 4.2.99.20). Catalysed by isochorismate synthase / 2-succinyl-5-enolpyruvyl-6-hydroxy-3-cyclohexene-1-carboxylate synthase / 2-succinyl-6-hydroxy-2,4-cyclohexadiene-1-carboxylate synthase / o-succinylbenzoate synthase: 106761862.
(4) (1R,6R)-6-Hydroxy-2-succinylcyclohexa-2,4-diene-1-carboxylate <=> 2-Succinylbenzoate. 2-Succinylbenzoate + H2O <=> (1R,6R)-6-Hydroxy-2-succinylcyclohexa-2,4-diene-1-carboxylate (R04031, EC 4.2.1.113). Catalysed by isochorismate synthase / 2-succinyl-5-enolpyruvyl-6-hydroxy-3-cyclohexene-1-carboxylate synthase / 2-succinyl-6-hydroxy-2,4-cyclohexadiene-1-carboxylate synthase / o-succinylbenzoate synthase: 106761862.
(5) 2-Succinylbenzoate <=> 2-Succinylbenzoyl-CoA. ATP + 2-Succinylbenzoate + CoA <=> AMP + Diphosphate + 2-Succinylbenzoyl-CoA (R04030, EC 6.2.1.26). Catalysed by o-succinylbenzoate---CoA ligase: 106776011.
(6) 2-Succinylbenzoyl-CoA <=> 1,4-Dihydroxy-2-naphthoyl-CoA. 2-Succinylbenzoyl-CoA <=> 1,4-Dihydroxy-2-naphthoyl-CoA + H2O (R07263, EC 4.1.3.36). Catalysed by naphthoate synthase: 106780774.
(7) 1,4-Dihydroxy-2-naphthoyl-CoA <=> 1,4-Dihydroxy-2-naphthoate. 1,4-Dihydroxy-2-naphthoyl-CoA + H2O <=> 1,4-Dihydroxy-2-naphthoate + CoA (R07262, EC 3.1.2.28). Catalysed by 1,4-dihydroxy-2-naphthoyl-CoA hydrolase: 106753762, 106758875, 106778343.
(8) 1,4-Dihydroxy-2-naphthoate => 2-Carboxy-1,4-naphthoquinone. Reaction R12254. No gene is listed for this step.
(9) 2-Carboxy-1,4-naphthoquinone + Phytyl diphosphate <=> 2-Phytyl-1,4-naphthoquinone. Phytyl diphosphate + 2-Carboxy-1,4-naphthoquinone <=> 2-Phytyl-1,4-naphthoquinone + Diphosphate + CO2 (R12255, EC 2.5.1.130). Catalysed by 2-carboxy-1,4-naphthoquinone phytyltransferase: 106773008.
(10) 2-Phytyl-1,4-naphthoquinone <=> Demethylphylloquinol. 2-Phytyl-1,4-naphthoquinone + NADPH + H+ <=> Demethylphylloquinol + NADP+ (R11061, EC 1.6.5.12). Catalysed by demethylphylloquinone reductase: 106769327.
(11) Demethylphylloquinol <=> Phylloquinol. Demethylphylloquinol + S-Adenosyl-L-methionine <=> Phylloquinol + S-Adenosyl-L-homocysteine (R04994, EC 2.1.1.329). Catalysed by demethylphylloquinol methyltransferase: 106776995.

[Reaction sequence 10]
(1) GTP <=> 2,5-Diamino-6-(5-phospho-D-ribosylamino)pyrimidin-4(3H)-one. GTP + 4 H2O <=> Formate + 2,5-Diamino-6-(5-phospho-D-ribosylamino)pyrimidin-4(3H)-one + 2 Orthophosphate (R00425, EC 3.5.4.25). Catalysed by 3,4-dihydroxy 2-butanone 4-phosphate synthase / GTP cyclohydrolase II: 106758172, 106774300, 106776284.
(2) 2,5-Diamino-6-(5-phospho-D-ribosylamino)pyrimidin-4(3H)-one <=> 5-Amino-6-(5'-phosphoribosylamino)uracil. 2,5-Diamino-6-(5-phospho-D-ribosylamino)pyrimidin-4(3H)-one + H2O <=> 5-Amino-6-(5'-phosphoribosylamino)uracil + Ammonia (R03459, EC 3.5.4.26). Catalysed by diaminohydroxyphosphoribosylaminopyrimidine deaminase / 5-amino-6-(5-phosphoribosylamino)uracil reductase: 106756359, 106758103, 106773009.
(3) 5-Amino-6-(5'-phosphoribosylamino)uracil <=> 5-Amino-6-(5'-phospho-D-ribitylamino)uracil. 5-Amino-6-(5'-phospho-D-ribitylamino)uracil + NADP+ <=> 5-Amino-6-(5'-phosphoribosylamino)uracil + NADPH + H+ (R03458, EC 1.1.1.193). Catalysed by diaminohydroxyphosphoribosylaminopyrimidine deaminase / 5-amino-6-(5-phosphoribosylamino)uracil reductase: 106756359, 106758103, 106773009.

Name of this pathway: Biosynthesis of secondary metabolites - Vigna radiata (mung bean)
KEGG pathway vra01110
Class: Pathway map
